A KEGG organism pathway
Organism: Roseivivax sp. THAF197b (Prokaryotes > Bacteria > Alphaproteobacteria > Roseivivax) (part 5 of 9)
Genes are placed on KEGG's reference pathway by orthology. The organism may not use every step.

Reaction sequence 67:
11. Acetoacetyl-CoA <=> Acetyl-CoA. Reaction R00238 (thlA, fadA1, fadA2, phbA, bktB, FIV09_18830), as in step 28 of reaction sequence 2.

Reaction sequence 68:
1. L-Glutamine <=> Carbamoyl phosphate. 2 ATP + L-Glutamine + HCO3- + H2O <=> 2 ADP + Orthophosphate + L-Glutamate + Carbamoyl phosphate (R00575, EC 6.3.5.5). Catalysed by carbamoyl-phosphate synthase large subunit: carB (FIV09_00600), FIV09_06355; carbamoyl-phosphate synthase small subunit: carA (FIV09_05530).
2. Carbamoyl phosphate <=> N-Carbamoyl-L-aspartate. Carbamoyl phosphate + L-Aspartate <=> Orthophosphate + N-Carbamoyl-L-aspartate (R01397, EC 2.1.3.2). Catalysed by aspartate carbamoyltransferase catalytic subunit: pyrB (FIV09_15715).
3. N-Carbamoyl-L-aspartate <=> (S)-Dihydroorotate. (S)-Dihydroorotate + H2O <=> N-Carbamoyl-L-aspartate (R01993, EC 3.5.2.3). Catalysed by dihydroorotase: pyrC1 (FIV09_07635), pyrC2 (FIV09_15725).
4. (S)-Dihydroorotate <=> Orotate. (S)-Dihydroorotate + Quinone <=> Orotate + Hydroquinone (R01868, EC 1.3.5.2). Catalysed by dihydroorotate dehydrogenase: pyrD (FIV09_04690).
5. Orotate + 5-Phospho-alpha-D-ribose 1-diphosphate <=> Orotidine 5'-phosphate. Orotidine 5'-phosphate + Diphosphate <=> Orotate + 5-Phospho-alpha-D-ribose 1-diphosphate (R01870, EC 2.4.2.10). Catalysed by orotate phosphoribosyltransferase: pyrE (FIV09_07630).
6. Orotidine 5'-phosphate <=> UMP. Orotidine 5'-phosphate <=> UMP + CO2 (R00965, EC 4.1.1.23). Catalysed by orotidine-5'-phosphate decarboxylase: pyrF (FIV09_00440).

Reaction sequence 69 (genes listed for only part of it):
1. L-Glutamyl-tRNA(Glu) <=> (S)-4-Amino-5-oxopentanoate. Reaction R04109. No gene is listed for this step.
2. (S)-4-Amino-5-oxopentanoate <=> 5-Aminolevulinate. Reaction R02272. No gene is listed for this step.
3. 5-Aminolevulinate <=> Porphobilinogen. Reaction R00036 (hemB), as in step 4 of reaction sequence 60.
4. Porphobilinogen <=> Hydroxymethylbilane. Reaction R00084 (hemC), as in step 5 of reaction sequence 60.
5. Hydroxymethylbilane <=> Uroporphyrinogen III. Reaction R03165 (FIV09_17860), as in step 6 of reaction sequence 60.
6. Uroporphyrinogen III <=> Precorrin 2. 2 S-Adenosyl-L-methionine + Uroporphyrinogen III <=> 2 S-Adenosyl-L-homocysteine + Precorrin 2 (R03194, EC 2.1.1.107). Catalysed by uroporphyrin-III C-methyltransferase / precorrin-2 dehydrogenase / sirohydrochlorin ferrochelatase: cysG (FIV09_05200).
7. Precorrin 2 <=> Sirohydrochlorin. Precorrin 2 + NAD+ <=> Sirohydrochlorin + NADH + H+ (R03947, EC 1.3.1.76). Catalysed by uroporphyrin-III C-methyltransferase / precorrin-2 dehydrogenase / sirohydrochlorin ferrochelatase: cysG.
8. Sirohydrochlorin <=> Siroheme. Siroheme + 2 H+ <=> Fe2+ + Sirohydrochlorin (R02864, EC 4.99.1.4). Catalysed by uroporphyrin-III C-methyltransferase / precorrin-2 dehydrogenase / sirohydrochlorin ferrochelatase: cysG.

Reaction sequence 70 (genes listed for only part of it):
1. Chorismate <=> 4-Hydroxybenzoate. Reaction R01302. No gene is listed for this step.
2. 4-Hydroxybenzoate + all-trans-Polyprenyl diphosphate <=> 4-Hydroxy-3-polyprenylbenzoate. all-trans-Polyprenyl diphosphate + 4-Hydroxybenzoate <=> 4-Hydroxy-3-polyprenylbenzoate + Diphosphate (R05000, EC 2.5.1.39). Catalysed by 4-hydroxybenzoate polyprenyltransferase: ubiA (FIV09_16580).
3. 4-Hydroxy-3-polyprenylbenzoate <=> 2-Polyprenylphenol. Reaction R04985. No gene is listed for this step.
4. 2-Polyprenylphenol <=> 2-Polyprenyl-6-hydroxyphenol. Reaction R08768. No gene is listed for this step.
5. 2-Polyprenyl-6-hydroxyphenol <=> 2-Polyprenyl-6-methoxyphenol. 2-Polyprenyl-6-hydroxyphenol + S-Adenosyl-L-methionine <=> 2-Polyprenyl-6-methoxyphenol + S-Adenosyl-L-homocysteine (R08769, EC 2.1.1.222). Catalysed by 2-polyprenyl-6-hydroxyphenyl methylase / 3-demethylubiquinone-9 3-methyltransferase: ubiG1 (FIV09_05275), ubiG3 (FIV09_17630).
6. 2-Polyprenyl-6-methoxyphenol <=> 2-Methoxy-6-all-trans-polyprenyl-1,4-benzoquinol. 2-Polyprenyl-6-methoxyphenol + Oxygen <=> 2-Methoxy-6-all-trans-polyprenyl-1,4-benzoquinol + H2O (R12658, EC 1.14.13.-). Catalysed by 2-octaprenyl-6-methoxyphenol hydroxylase: ubiF1 (FIV09_05510), ubiF2 (FIV09_16710).
7. 2-Methoxy-6-all-trans-polyprenyl-1,4-benzoquinol <=> 5-Methoxy-2-methyl-3-(all-trans-polyprenyl)benzene-1,4-diol. S-Adenosyl-L-methionine + 2-Methoxy-6-all-trans-polyprenyl-1,4-benzoquinol <=> S-Adenosyl-L-homocysteine + 5-Methoxy-2-methyl-3-(all-trans-polyprenyl)benzene-1,4-diol (R09737, EC 2.1.1.201). Catalysed by demethylmenaquinone methyltransferase / 2-methoxy-6-polyprenyl-1,4-benzoquinol methylase: ubiE3 (FIV09_18255).
8. 5-Methoxy-2-methyl-3-(all-trans-polyprenyl)benzene-1,4-diol <=> 3-Demethylubiquinol. Reaction R12067. No gene is listed for this step.
9. 3-Demethylubiquinol <=> Ubiquinol. S-Adenosyl-L-methionine + 3-Demethylubiquinol <=> S-Adenosyl-L-homocysteine + Ubiquinol (R12657, EC 2.1.1.64). Catalysed by 2-polyprenyl-6-hydroxyphenyl methylase / 3-demethylubiquinone-9 3-methyltransferase: ubiG1, ubiG3.

Reaction sequence 71 (genes listed for only part of it):
1. D-Erythrose 4-phosphate <=> 4-Phospho-D-erythronate. Reaction R01825. No gene is listed for this step.
2. 4-Phospho-D-erythronate <=> 2-Oxo-3-hydroxy-4-phosphobutanoate. Reaction R04210. No gene is listed for this step.
3. 2-Oxo-3-hydroxy-4-phosphobutanoate <=> O-Phospho-4-hydroxy-L-threonine. O-Phospho-4-hydroxy-L-threonine + 2-Oxoglutarate <=> 2-Oxo-3-hydroxy-4-phosphobutanoate + L-Glutamate (R05085, EC 2.6.1.52). Catalysed by phosphoserine aminotransferase: serC.
4. O-Phospho-4-hydroxy-L-threonine <=> 2-Amino-3-oxo-4-phosphonooxybutyrate. O-Phospho-4-hydroxy-L-threonine + NAD+ <=> 2-Amino-3-oxo-4-phosphonooxybutyrate + NADH + H+ (R05681, EC 1.1.1.262). Catalysed by 4-hydroxythreonine-4-phosphate dehydrogenase: pdxA (FIV09_08020).
5. 2-Amino-3-oxo-4-phosphonooxybutyrate <=> 3-Amino-2-oxopropyl phosphate. 2-Amino-3-oxo-4-phosphonooxybutyrate <=> 3-Amino-2-oxopropyl phosphate + CO2 (R07406, EC 1.1.1.262). Catalysed by 4-hydroxythreonine-4-phosphate dehydrogenase: pdxA.
6. 3-Amino-2-oxopropyl phosphate <=> Pyridoxine phosphate. 3-Amino-2-oxopropyl phosphate + 1-Deoxy-D-xylulose 5-phosphate <=> Pyridoxine phosphate + Orthophosphate + 2 H2O (R05838, EC 2.6.99.2). Catalysed by pyridoxine 5-phosphate synthase: pdxJ (FIV09_16400).
7. Pyridoxine phosphate <=> Pyridoxal phosphate. Pyridoxine phosphate + Oxygen <=> Hydrogen peroxide + Pyridoxal phosphate (R00278, EC 1.4.3.5). Catalysed by pyridoxamine 5'-phosphate oxidase: pdxH (FIV09_10295).

Reaction sequence 72 (genes listed for only part of it):
1. Betaine <=> N,N-Dimethylglycine. Reaction R13016. No gene is listed for this step.
2. N,N-Dimethylglycine <=> Sarcosine. N,N-Dimethylglycine + Tetrahydrofolate + Electron-transferring flavoprotein <=> Sarcosine + 5,10-Methylenetetrahydrofolate + Reduced electron-transferring flavoprotein (R01565, EC 1.5.8.4). Catalysed by dimethylglycine dehydrogenase: mlr1 (FIV09_01580).
3. Sarcosine <=> Glycine. Sarcosine + H2O + Oxygen <=> Glycine + Formaldehyde + Hydrogen peroxide (R00610, EC 1.5.3.1). Catalysed by sarcosine oxidase, subunit alpha: gcvT2 (FIV09_11760); sarcosine oxidase, subunit beta: soxB (FIV09_11750); sarcosine oxidase, subunit delta: FIV09_11755; sarcosine oxidase, subunit gamma: FIV09_11765. Alternatively: Sarcosine + Tetrahydrofolate + Oxygen <=> Glycine + 5,10-Methylenetetrahydrofolate + Hydrogen peroxide (R12967, EC 1.5.3.24). Catalysed by sarcosine oxidase, subunit alpha: gcvT2; sarcosine oxidase, subunit beta: soxB; sarcosine oxidase, subunit delta: FIV09_11755; sarcosine oxidase, subunit gamma: FIV09_11765.
4. Glycine <=> L-Serine. Reaction R00945 (glyA1), as in step 1 of reaction sequence 28.
5. L-Serine <=> Pyruvate. L-Serine <=> Pyruvate + Ammonia (R00220, EC 4.3.1.17, 4.3.1.19). Catalysed by L-serine dehydratase: tdcG (FIV09_04330); threonine dehydratase: tdcB2 (FIV09_13575), ilvA (FIV09_17740).

Reaction sequence 73 (genes listed for only part of it):
1. L-Tryptophan <=> L-Formylkynurenine. L-Tryptophan + Oxygen <=> L-Formylkynurenine (R00678, EC 1.13.11.11). Catalysed by tryptophan 2,3-dioxygenase: kynA (FIV09_19140).
2. L-Formylkynurenine <=> L-Kynurenine. L-Formylkynurenine + H2O <=> Formate + L-Kynurenine (R01959, EC 3.5.1.9). Catalysed by arylformamidase: FIV09_17190.
3. L-Kynurenine <=> 3-Hydroxy-L-kynurenine. Reaction R01960. No gene is listed for this step.
4. 3-Hydroxy-L-kynurenine <=> 3-Hydroxyanthranilate. 3-Hydroxy-L-kynurenine + H2O <=> 3-Hydroxyanthranilate + L-Alanine (R02668, EC 3.7.1.3). Catalysed by kynureninase: kynU (FIV09_15030).
5. 3-Hydroxyanthranilate <=> 2-Amino-3-carboxymuconate semialdehyde. Reaction R02665. No gene is listed for this step.
6. 2-Amino-3-carboxymuconate semialdehyde <=> Quinolinate. Quinolinate + H2O <=> 2-Amino-3-carboxymuconate semialdehyde (R04293). Non-enzymatic.
7. Quinolinate <=> Nicotinate D-ribonucleotide. Reaction R03348. No gene is listed for this step.
8. Nicotinate D-ribonucleotide <=> Deamino-NAD+. ATP + Nicotinate D-ribonucleotide <=> Diphosphate + Deamino-NAD+ (R03005, EC 2.7.7.18). Catalysed by nicotinate-nucleotide adenylyltransferase: nadD (FIV09_14565).
9. Deamino-NAD+ <=> NAD+. ATP + Deamino-NAD+ + Ammonia <=> AMP + Diphosphate + NAD+ (R00189, EC 6.3.1.5). Catalysed by NAD+ synthase: nadE (FIV09_04485).

Reaction sequence 74 (genes listed for only part of it):
1. L-Tyrosine <=> 3-(4-Hydroxyphenyl)pyruvate. L-Tyrosine + 2-Oxoglutarate <=> 3-(4-Hydroxyphenyl)pyruvate + L-Glutamate (R00734, EC 2.6.1.1, 2.6.1.9). Catalysed by aspartate aminotransferase: FIV09_02315, FIV09_06645; aspartate aminotransferase: tyrB (FIV09_15975); histidinol-phosphate aminotransferase: hisC1, hisC2.
2. 3-(4-Hydroxyphenyl)pyruvate <=> Homogentisate. 3-(4-Hydroxyphenyl)pyruvate + Oxygen <=> Homogentisate + CO2 (R02521, EC 1.13.11.27). Catalysed by 4-hydroxyphenylpyruvate dioxygenase: hpd (FIV09_06185).
3. Homogentisate <=> 4-Maleylacetoacetate. Homogentisate + Oxygen <=> 4-Maleylacetoacetate (R02519, EC 1.13.11.5). Catalysed by homogentisate 1,2-dioxygenase: hmgA (FIV09_08415).
4. 4-Maleylacetoacetate <=> 4-Fumarylacetoacetate. Reaction R03181. No gene is listed for this step.
5. 4-Fumarylacetoacetate <=> Acetoacetate + Fumarate. Acetoacetate + Fumarate <=> 4-Fumarylacetoacetate + H2O (R01364, EC 3.7.1.2). Catalysed by fumarylacetoacetase: FIV09_08420.

Reaction sequence 75 (genes listed for only part of it):
1. L-Aspartate <=> Iminoaspartate. L-Aspartate + NAD+ <=> Iminoaspartate + NADH + H+ (R07410, EC 1.4.1.21, 1.4.1.29). Catalysed by aspartate dehydrogenase: nadX (FIV09_10485); iminosuccinate reductase: rapL3 (FIV09_12725). Alternatively: L-Aspartate + NADP+ <=> Iminoaspartate + NADPH + H+ (R07407, EC 1.4.1.21). Catalysed by aspartate dehydrogenase: nadX.
2. Iminoaspartate <=> Quinolinate. Reaction R04292. No gene is listed for this step.
3. Quinolinate <=> Nicotinate D-ribonucleotide. Reaction R03348. No gene is listed for this step.
4. Nicotinate D-ribonucleotide <=> Deamino-NAD+. Reaction R03005 (nadD), as in step 8 of reaction sequence 73.
5. Deamino-NAD+ <=> NAD+. Reaction R00189 (nadE), as in step 9 of reaction sequence 73.

Reaction sequence 76 (genes listed for only part of it):
1. L-Valine <=> 3-Methyl-2-oxobutanoic acid. Reaction R01214 (ilvE1, ilvE2, ilvE3), as in step 5 of reaction sequence 5.
2. 3-Methyl-2-oxobutanoic acid <=> 2-Dehydropantoate. 5,10-Methylenetetrahydrofolate + 3-Methyl-2-oxobutanoic acid + H2O <=> Tetrahydrofolate + 2-Dehydropantoate (R01226, EC 2.1.2.11). Catalysed by 3-methyl-2-oxobutanoate hydroxymethyltransferase: panB (FIV09_16165).
3. 2-Dehydropantoate <=> (R)-Pantoate. (R)-Pantoate + NADP+ <=> 2-Dehydropantoate + NADPH + H+ (R02472, EC 1.1.1.169). Catalysed by 2-dehydropantoate 2-reductase: panE (FIV09_07100).
4. New starting compound: L-Aspartate <=> beta-Alanine. Reaction R00489. No gene is listed for this step.
5. (R)-Pantoate + beta-Alanine <=> Pantothenate. ATP + (R)-Pantoate + beta-Alanine <=> AMP + Diphosphate + Pantothenate (R02473, EC 6.3.2.1). Catalysed by pantoate--beta-alanine ligase: panC (FIV09_16170).

Reaction sequence 77 (genes listed for only part of it):
1. D-Galactonate <=> 2-Dehydro-3-deoxy-D-galactonate. Reaction R03033. No gene is listed for this step.
2. 2-Dehydro-3-deoxy-D-galactonate <=> 2-Dehydro-3-deoxy-6-phospho-D-galactonate. ATP + 2-Dehydro-3-deoxy-D-galactonate <=> ADP + 2-Dehydro-3-deoxy-6-phospho-D-galactonate (R03387, EC 2.7.1.58). Catalysed by 2-dehydro-3-deoxygalactonokinase: FIV09_11630, FIV09_18775.
3. 2-Dehydro-3-deoxy-6-phospho-D-galactonate <=> D-Glyceraldehyde 3-phosphate. 2-Dehydro-3-deoxy-6-phospho-D-galactonate <=> Pyruvate + D-Glyceraldehyde 3-phosphate (R01064, EC 4.1.2.21). Catalysed by 2-dehydro-3-deoxyphosphogalactonate aldolase: dgoA1 (FIV09_11625), dgoA2 (FIV09_18770).
4. D-Glyceraldehyde 3-phosphate <=> 3-Phospho-D-glyceroyl phosphate. Reaction R01061 (gap2, gap3, gapA), as in step 5 of reaction sequence 10.
5. 3-Phospho-D-glyceroyl phosphate <=> 3-Phospho-D-glycerate. Reaction R01512 (pgk), as in step 4 of reaction sequence 10.

Reaction sequence 78:
1. Chorismate <=> Prephenate (R01715, EC 5.4.99.5). Catalysed by chorismate mutase: FIV09_01085.
2. Prephenate <=> Phenylpyruvate. Prephenate <=> Phenylpyruvate + H2O + CO2 (R01373, EC 4.2.1.51). Catalysed by prephenate dehydratase: pheA (FIV09_01980).
3. Phenylpyruvate <=> L-Phenylalanine. L-Phenylalanine + 2-Oxoglutarate <=> Phenylpyruvate + L-Glutamate (R00694, EC 2.6.1.1, 2.6.1.9). Catalysed by aspartate aminotransferase: FIV09_02315, FIV09_06645; aspartate aminotransferase: tyrB; histidinol-phosphate aminotransferase: hisC1, hisC2.

Reaction sequence 79 (genes listed for only part of it):
1. L-Glutamate <=> 4-Aminobutanoate. Reaction R00261. No gene is listed for this step.
2. 4-Aminobutanoate <=> Succinate semialdehyde. 4-Aminobutanoate + 2-Oxoglutarate <=> Succinate semialdehyde + L-Glutamate (R01648, EC 2.6.1.19). Catalysed by 4-aminobutyrate aminotransferase / (S)-3-amino-2-methylpropionate transaminase / 5-aminovalerate transaminase: davT.
3. Succinate semialdehyde <=> Succinate. Succinate semialdehyde + NAD+ + H2O <=> Succinate + NADH + H+ (R00713, EC 1.2.1.16). Catalysed by succinate-semialdehyde dehydrogenase / glutarate-semialdehyde dehydrogenase: sad, davD. Alternatively: Succinate semialdehyde + NADP+ + H2O <=> Succinate + NADPH + H+ (R00714, EC 1.2.1.16, 1.2.1.79). Catalysed by succinate-semialdehyde dehydrogenase / glutarate-semialdehyde dehydrogenase: sad, davD.

Reaction sequence 80 (genes listed for only part of it):
1. L-Methionine <=> S-Adenosyl-L-methionine. Orthophosphate + Diphosphate + S-Adenosyl-L-methionine <=> ATP + L-Methionine + H2O (R00177, EC 2.5.1.6). Catalysed by S-adenosylmethionine synthetase: metK (FIV09_02485).
2. S-Adenosyl-L-methionine <=> S-Adenosyl-L-homocysteine. S-Adenosyl-L-methionine + DNA cytosine <=> S-Adenosyl-L-homocysteine + 5-Methylcytosine in DNA (R04858, EC 2.1.1.37). Catalysed by DNA (cytosine-5)-methyltransferase 1: aplIM (FIV09_00575).
3. S-Adenosyl-L-homocysteine <=> L-Homocysteine. S-Adenosyl-L-homocysteine + H2O <=> Adenosine + L-Homocysteine (R00192, EC 3.13.2.1). Catalysed by adenosylhomocysteinase: ahcY (FIV09_17830).
4. L-Serine + L-Homocysteine <=> L-Cystathionine. Reaction R01290. No gene is listed for this step.

Reaction sequence 81 (genes listed for only part of it):
1. D-Ribulose 5-phosphate <=> D-Arabinose 5-phosphate. D-Arabinose 5-phosphate <=> D-Ribulose 5-phosphate (R01530, EC 5.3.1.13). Catalysed by arabinose-5-phosphate isomerase: kdsD1 (FIV09_13040), kdsD2 (FIV09_18440).
2. D-Arabinose 5-phosphate <=> 3-Deoxy-D-manno-octulosonate 8-phosphate. 3-Deoxy-D-manno-octulosonate 8-phosphate + Orthophosphate <=> Phosphoenolpyruvate + D-Arabinose 5-phosphate + H2O (R03254, EC 2.5.1.55). Catalysed by 2-dehydro-3-deoxyphosphooctonate aldolase (KDO 8-P synthase): kdsA1 (FIV09_13030), kdsA2 (FIV09_18430).
3. 3-Deoxy-D-manno-octulosonate 8-phosphate <=> 3-Deoxy-D-manno-octulosonate. Reaction R03350. No gene is listed for this step.
4. 3-Deoxy-D-manno-octulosonate <=> CMP-3-deoxy-D-manno-octulosonate. CTP + 3-Deoxy-D-manno-octulosonate <=> Diphosphate + CMP-3-deoxy-D-manno-octulosonate (R03351, EC 2.7.7.38). Catalysed by 3-deoxy-manno-octulosonate cytidylyltransferase (CMP-KDO synthetase): kdsB1 (FIV09_13035), kdsB2 (FIV09_18435).

Reaction sequence 82 (genes listed for only part of it):
1. Pyruvate <=> (R)-2-Methylmalate. Reaction R07399. No gene is listed for this step.
2. (R)-2-Methylmalate <=> 2-Methylmaleate. (R)-2-Methylmalate <=> 2-Methylmaleate + H2O (R03896, EC 4.2.1.35). Catalysed by 3-isopropylmalate/(R)-2-methylmalate dehydratase large subunit: leuC1, leuC2; 3-isopropylmalate/(R)-2-methylmalate dehydratase small subunit: leuD1, leuD2.
3. 2-Methylmaleate <=> D-erythro-3-Methylmalate. 2-Methylmaleate + H2O <=> D-erythro-3-Methylmalate (R03898, EC 4.2.1.35). Catalysed by 3-isopropylmalate/(R)-2-methylmalate dehydratase large subunit: leuC1, leuC2; 3-isopropylmalate/(R)-2-methylmalate dehydratase small subunit: leuD1, leuD2.
4. D-erythro-3-Methylmalate <=> 2-Oxobutanoate. 2-Oxobutanoate + CO2 + NADH + H+ <=> D-erythro-3-Methylmalate + NAD+ (R00994, EC 1.1.1.85). Catalysed by 3-isopropylmalate dehydrogenase: leuB.

Reaction sequence 83 (genes listed for only part of it):
1. Catechol <=> cis,cis-Muconate. Catechol + Oxygen <=> cis,cis-Muconate (R00817, EC 1.13.11.1). Catalysed by catechol 1,2-dioxygenase: npcC (FIV09_19565).
2. cis,cis-Muconate <=> (S)-5-Oxo-2,5-dihydrofuran-2-acetate (R06989, EC 5.5.1.1). Catalysed by muconate cycloisomerase: catB (FIV09_19510).
3. (S)-5-Oxo-2,5-dihydrofuran-2-acetate <=> 2-Oxo-2,3-dihydrofuran-5-acetate. Reaction R06990. No gene is listed for this step.
4. 2-Oxo-2,3-dihydrofuran-5-acetate <=> 3-Oxoadipate. 2-Oxo-2,3-dihydrofuran-5-acetate + H2O <=> 3-Oxoadipate (R02991, EC 3.1.1.24). Catalysed by 3-oxoadipate enol-lactonase: catD2 (FIV09_08340), catD3 (FIV09_13230).

Reaction sequence 84 (genes listed for only part of it):
1. Ectoine <=> N(alpha)-Acetyl-L-2,4-diaminobutyrate. Ectoine + H2O <=> N(alpha)-Acetyl-L-2,4-diaminobutyrate (R09800, EC 3.5.4.44). Catalysed by ectoine hydrolase: FIV09_16800.
2. N(alpha)-Acetyl-L-2,4-diaminobutyrate <=> L-2,4-Diaminobutanoate. Reaction R09801. No gene is listed for this step.
3. L-2,4-Diaminobutanoate <=> L-Aspartate 4-semialdehyde. Reaction R06977 (ectB, tpa3), as in step 3 of reaction sequence 23.
4. L-Aspartate 4-semialdehyde <=> L-Aspartate. L-Aspartate 4-semialdehyde + NAD+ + H2O <=> L-Aspartate + NADH + H+ (R09805, EC 1.2.1.-). Catalysed by aspartate-semialdehyde dehydrogenase: gabD (FIV09_17805).

Reaction sequence 85 (genes listed for only part of it):
1. 1,6-Anhydro-N-acetyl-beta-muramate <=> N-Acetylmuramic acid 6-phosphate. ATP + 1,6-Anhydro-N-acetyl-beta-muramate + H2O <=> ADP + N-Acetylmuramic acid 6-phosphate (R12755, EC 2.7.1.170). Catalysed by anhydro-N-acetylmuramic acid kinase: anmK (FIV09_04820).
2. N-Acetylmuramic acid 6-phosphate <=> N-Acetylmuramate. Reaction R11785. No gene is listed for this step.
3. N-Acetylmuramate <=> N-Acetylmuramic acid alpha-1-phosphate. N-Acetylmuramate + ATP <=> N-Acetylmuramic acid alpha-1-phosphate + ADP (R11024, EC 2.7.1.221). Catalysed by N-acetylmuramate 1-kinase: FIV09_17565.
4. N-Acetylmuramic acid alpha-1-phosphate <=> UDP-N-acetylmuramate. N-Acetylmuramic acid alpha-1-phosphate + UTP <=> UDP-N-acetylmuramate + Diphosphate (R11025, EC 2.7.7.99). Catalysed by N-acetyl-alpha-D-muramate 1-phosphate uridylyltransferase: glmU2 (FIV09_17570).

Reaction sequence 86 (genes listed for only part of it):
1. L-Arginine <=> Agmatine. Reaction R00566. No gene is listed for this step.
2. Agmatine <=> Putrescine. Agmatine + H2O <=> Putrescine + Urea (R01157, EC 3.5.3.11). Catalysed by agmatinase: pah1 (FIV09_06930), speB (FIV09_07980), pah2 (FIV09_11155).
3. New starting compound: S-Adenosyl-L-methionine <=> S-Adenosylmethioninamine. Reaction R00178. No gene is listed for this step.
4. S-Adenosylmethioninamine + Putrescine <=> Spermidine. S-Adenosylmethioninamine + Putrescine <=> 5'-Methylthioadenosine + Spermidine (R01920, EC 2.5.1.16). Catalysed by spermidine synthase: FIV09_06885.

Reaction sequence 87:
1. Starch <=> D-Glucose 1-phosphate. Starch + Orthophosphate <=> Amylose + D-Glucose 1-phosphate (R02111, EC 2.4.1.1). Catalysed by glycogen phosphorylase: malP (FIV09_09710).
2. D-Glucose 1-phosphate <=> D-Glucose 6-phosphate (R08639, EC 5.4.2.2). Catalysed by phosphoglucomutase: pgm.

Reaction sequence 88 (genes listed for only part of it):
1. UDP-N-acetyl-alpha-D-glucosamine <=> UDP-N-acetyl-2-amino-2-deoxy-D-glucuronate. UDP-N-acetyl-alpha-D-glucosamine + 2 NAD+ + H2O <=> UDP-N-acetyl-2-amino-2-deoxy-D-glucuronate + 2 NADH + 2 H+ (R00421, EC 1.1.1.136). Catalysed by UDP-N-acetyl-D-glucosamine/UDP-N-acetyl-D-galactosamine dehydrogenase: wbpA (FIV09_12075).
2. UDP-N-acetyl-2-amino-2-deoxy-D-glucuronate <=> UDP-N-acetyl-D-galactosaminuronic acid. Reaction R08706. No gene is listed for this step.
3. From the substrate of step 1: UDP-N-acetyl-alpha-D-glucosamine <=> UDP-N-acetyl-D-galactosamine. Reaction R00418. No gene is listed for this step.
4. UDP-N-acetyl-D-galactosamine <=> UDP-N-acetyl-D-galactosaminuronic acid. UDP-N-acetyl-D-galactosamine + 2 NAD+ + H2O <=> UDP-N-acetyl-D-galactosaminuronic acid + 2 NADH + 2 H+ (R06894, EC 1.1.1.-). Catalysed by UDP-N-acetyl-D-glucosamine/UDP-N-acetyl-D-galactosamine dehydrogenase: wbpA.

Reaction sequence 89 (genes listed for only part of it):
1. S,S-Dimethyl-beta-propiothetin <=> 3-(Methylthio)propanoate. Reaction R10333. No gene is listed for this step.
2. 3-(Methylthio)propanoate <=> 3-(Methylthio)propanoyl-CoA. ATP + 3-(Methylthio)propanoate + CoA <=> AMP + Diphosphate + 3-(Methylthio)propanoyl-CoA (R10820, EC 6.2.1.44). Catalysed by 3-(methylthio)propionyl---CoA ligase: FIV09_01515, FIV09_11130.
3. 3-(Methylthio)propanoyl-CoA <=> 3-(Methylthio)acryloyl-CoA. 3-(Methylthio)propanoyl-CoA + Acceptor <=> 3-(Methylthio)acryloyl-CoA + Reduced acceptor (R11130, EC 1.3.99.41). Catalysed by 3-(methylsulfanyl)propanoyl-CoA dehydrogenase: mmgC2 (FIV09_13605), FIV09_15675.
4. 3-(Methylthio)acryloyl-CoA <=> Methanethiol + Acetaldehyde. Reaction R10936. No gene is listed for this step.

Further reactions:
- Catechol <=> 2-Hydroxymuconate semialdehyde. Catechol + Oxygen <=> 2-Hydroxymuconate semialdehyde (R00816, EC 1.13.11.2). Catalysed by catechol 2,3-dioxygenase: catE (FIV09_03495).
- 4-Methylcatechol <=> 2-Hydroxy-5-methyl-cis,cis-muconic semialdehyde. 4-Methylcatechol + Oxygen <=> 2-Hydroxy-5-methyl-cis,cis-muconic semialdehyde (R05295, EC 1.13.11.2). Catalysed by catechol 2,3-dioxygenase: catE.
- 3-Oxo-OPC8-CoA <=> OPC6-CoA. OPC6-CoA + Acetyl-CoA <=> CoA + 3-Oxo-OPC8-CoA (R07891, EC 2.3.1.16). Catalysed by acetyl-CoA acyltransferase: fadA1.
- 3-Oxo-OPC6-CoA <=> OPC4-CoA. OPC4-CoA + Acetyl-CoA <=> CoA + 3-Oxo-OPC6-CoA (R07895, EC 2.3.1.16). Catalysed by acetyl-CoA acyltransferase: fadA1.
- 3-Oxo-OPC4-CoA <=> (+)-7-Isojasmonic acid CoA. (+)-7-Isojasmonic acid CoA + Acetyl-CoA <=> CoA + 3-Oxo-OPC4-CoA (R07899, EC 2.3.1.16). Catalysed by acetyl-CoA acyltransferase: fadA1.
- Pyruvate <=> Oxaloacetate. ATP + Pyruvate + HCO3- <=> ADP + Orthophosphate + Oxaloacetate (R00344, EC 6.4.1.1). Catalysed by pyruvate carboxylase: cfiB (FIV09_14670).
- 2-Oxoglutarate <=> L-Glutamate. L-Glutamate + NADP+ + H2O <=> 2-Oxoglutarate + Ammonia + NADPH + H+ (R00248, EC 1.4.1.13, 1.4.1.3). Catalysed by glutamate dehydrogenase (NAD(P)+): gdhA (FIV09_13540); glutamate synthase (NADPH) large chain: gltB (FIV09_16085); glutamate synthase (NADPH) small chain: gltD (FIV09_16090).
- 5'-Methylthioadenosine <=> S-Methyl-5-thio-D-ribose 1-phosphate. 5'-Methylthioadenosine + Orthophosphate <=> Adenine + S-Methyl-5-thio-D-ribose 1-phosphate (R01402, EC 2.4.2.28). Catalysed by 5'-methylthioadenosine phosphorylase: mtnP (FIV09_05955); purine-nucleoside/S-methyl-5'-thioadenosine phosphorylase / adenosine deaminase: yfiH.
- Cobalt-precorrin 6 <=> Cobalt-dihydro-precorrin 6. Cobalt-precorrin 6 + NADH + H+ <=> Cobalt-dihydro-precorrin 6 + NAD+ (R05812, EC 1.3.1.106). Catalysed by precorrin-6A/cobalt-precorrin-6A reductase: cobK (FIV09_08115).
- Phosphoenolpyruvate <=> Pyruvate. ATP + Pyruvate <=> ADP + Phosphoenolpyruvate (R00200, EC 2.7.1.40). Catalysed by pyruvate kinase: ttuE (FIV09_13750).
- 5-Methylphenazine-1-carboxylate <=> Pyocyanine. 5-Methylphenazine-1-carboxylate + NADH + Oxygen <=> Pyocyanine + NAD+ + CO2 + H2O (R11346, EC 1.14.13.218). Catalysed by 5-methylphenazine-1-carboxylate 1-monooxygenase: xlnD2 (FIV09_19090).
- Precorrin 6X <=> Precorrin 6Y. Precorrin 6Y + NADP+ <=> Precorrin 6X + NADPH + H+ (R05150, EC 1.3.1.54). Catalysed by precorrin-6A/cobalt-precorrin-6A reductase: cobK.
- Hydrogenobyrinate a,c diamide <=> Cob(II)yrinate a,c diamide. Hydrogenobyrinate a,c diamide + Cobalt ion + ATP + H2O <=> Cob(II)yrinate a,c diamide + Orthophosphate + ADP + H+ (R05227, EC 6.6.1.2). Catalysed by cobaltochelatase CobS: cobS (FIV09_05680); cobaltochelatase CobT: cobT (FIV09_04200).
- 2-Phosphoglycolate <=> Glycolate. 2-Phosphoglycolate + H2O <=> Glycolate + Orthophosphate (R01334, EC 3.1.3.18). Catalysed by phosphoglycolate phosphatase: gph1 (FIV09_01665), gph2 (FIV09_02530), cbbZC (FIV09_02750), gph3 (FIV09_04865).
- Glycolate + Oxygen <=> Glyoxylate + Hydrogen peroxide (R00475, EC 1.1.3.15). Catalysed by glycolate dehydrogenase FAD-linked subunit: FIV09_17155; glycolate dehydrogenase FAD-binding subunit: FIV09_17160; glycolate dehydrogenase iron-sulfur subunit: lutA (FIV09_17170).
- Glyoxylate + L-Glutamate <=> 2-Oxoglutarate + Glycine. Glycine + 2-Oxoglutarate <=> Glyoxylate + L-Glutamate (R00372, EC 2.6.1.44). Catalysed by alanine-glyoxylate transaminase / serine-glyoxylate transaminase / serine-pyruvate transaminase: FIV09_07300, FIV09_12740.
- Glyoxylate <=> Glycine. L-Alanine + Glyoxylate <=> Pyruvate + Glycine (R00369, EC 2.6.1.44). Catalysed by alanine-glyoxylate transaminase / serine-glyoxylate transaminase / serine-pyruvate transaminase: FIV09_07300, FIV09_12740.
- Hydroxypyruvate <=> D-Glycerate. D-Glycerate + NADP+ <=> Hydroxypyruvate + NADPH + H+ (R01392, EC 1.1.1.79, 1.1.1.81). Catalysed by glyoxylate/hydroxypyruvate reductase: ghrA.
- 4-Amino-5-hydroxymethyl-2-methylpyrimidine diphosphate + 2-(2-Carboxy-4-methylthiazol-5-yl)ethyl phosphate <=> Thiamin monophosphate. 4-Amino-5-hydroxymethyl-2-methylpyrimidine diphosphate + 2-(2-Carboxy-4-methylthiazol-5-yl)ethyl phosphate <=> Thiamin monophosphate + Diphosphate + CO2 (R10712, EC 2.5.1.3). Catalysed by thiamine-phosphate pyrophosphorylase: FIV09_05475, thiE.
- Demethylmenaquinol <=> Menaquinol. Demethylmenaquinol + S-Adenosyl-L-methionine <=> Menaquinol + S-Adenosyl-L-homocysteine (R09736, EC 2.1.1.163). Catalysed by demethylmenaquinone methyltransferase / 2-methoxy-6-polyprenyl-1,4-benzoquinol methylase: ubiE3.
- D-Xylulose <=> D-Xylulose 5-phosphate. ATP + D-Xylulose <=> ADP + D-Xylulose 5-phosphate (R01639, EC 2.7.1.17). Catalysed by xylulokinase: xylB (FIV09_15430).
- Cob(II)yrinate a,c diamide <=> Adenosyl cobyrinate a,c diamide. 2 ATP + 2 Cob(II)yrinate a,c diamide + [Reduced NADPH---hemoprotein reductase] <=> 2 Triphosphate + 2 Adenosyl cobyrinate a,c diamide + [Oxidized NADPH---hemoprotein reductase] (R12184, EC 2.5.1.17). Catalysed by cob(I)alamin adenosyltransferase: yvqK (FIV09_02215).
- trans-Cinnamate <=> cis-3-(3-Carboxyethenyl)-3,5-cyclohexadiene-1,2-diol. trans-Cinnamate + Oxygen + NADH + H+ <=> cis-3-(3-Carboxyethenyl)-3,5-cyclohexadiene-1,2-diol + NAD+ (R06783, EC 1.14.12.19). Catalysed by 3-phenylpropionate/trans-cinnamate dioxygenase ferredoxin reductase component: fdr (FIV09_15880).
- trans-3-Hydroxycinnamate <=> trans-2,3-Dihydroxycinnamate. trans-3-Hydroxycinnamate + Oxygen + NADH + H+ <=> trans-2,3-Dihydroxycinnamate + H2O + NAD+ (R06787, EC 1.14.13.127). Catalysed by 3-(3-hydroxy-phenyl)propionate hydroxylase: mhpA (FIV09_08430).
- Coproporphyrin III <=> Fe-coproporphyrin III. Fe-coproporphyrin III + 2 H+ <=> Coproporphyrin III + Fe2+ (R11329, EC 4.99.1.9). Catalysed by protoporphyrin/coproporphyrin ferrochelatase: hemH.
- Glycine <=> Iminoglycine. Glycine + Oxygen <=> Iminoglycine + Hydrogen peroxide (R07463, EC 1.4.3.19). Catalysed by glycine oxidase: thiO (FIV09_16835).

The pathway described above: Metabolic pathways - Roseivivax sp. THAF197b
KEGG pathway rot01100
